# Cyanoamino acid metabolism - Rhizobium sp. N731
KEGG pathway rhx00460
Organism: Rhizobium sp. N731 (Prokaryotes > Bacteria > Alphaproteobacteria > Rhizobium)
The steps and any description are KEGG's general ones. This genome's genes are matched to them by orthology.
Class: Metabolism > Metabolism of other amino acids

## Reactions
3-Cyano-L-alanine => gamma-Glutamyl-beta-cyanoalanine. 3-Cyano-L-alanine + L-Glutamate <=> gamma-Glutamyl-beta-cyanoalanine + H2O (R03970, EC 2.3.2.2). Catalysed by gamma-glutamyltranspeptidase / glutathione hydrolase: AMK02_CH02208, ggt (AMK02_CH03649), AMK02_CH04186.
3-Aminopropiononitrile => gamma-Glutamyl-beta-aminopropiononitrile. 3-Aminopropiononitrile + L-Glutamate <=> gamma-Glutamyl-beta-aminopropiononitrile + H2O (R03971, EC 2.3.2.2). Catalysed by gamma-glutamyltranspeptidase / glutathione hydrolase: AMK02_CH02208, ggt, AMK02_CH04186.
Dhurrin => (S)-4-Hydroxymandelonitrile. Dhurrin + H2O <=> (S)-4-Hydroxymandelonitrile + beta-D-Glucose (R10035, EC 3.2.1.21). Catalysed by beta-glucosidase: bglS-1 (AMK02_PC00059), bglS-2 (AMK02_PD00418); beta-glucosidase: AMK02_CH03759.
Glycine <=> L-Serine. 5,10-Methylenetetrahydrofolate + Glycine + H2O <=> Tetrahydrofolate + L-Serine (R00945, EC 2.1.2.1). Catalysed by glycine hydroxymethyltransferase: glyA (AMK02_CH01557).
Prunasin => Mandelonitrile. Prunasin + H2O <=> Mandelonitrile + D-Glucose (R02558, EC 3.2.1.21). Catalysed by beta-glucosidase: bglS-1, bglS-2; beta-glucosidase: AMK02_CH03759.
Amygdalin => Prunasin. Prunasin + D-Glucose <=> Amygdalin + H2O (R02985, EC 3.2.1.21). Catalysed by beta-glucosidase: bglS-1, bglS-2; beta-glucosidase: AMK02_CH03759.
Lotaustralin => (2R)-2-Hydroxy-2-methylbutanenitrile. Lotaustralin + H2O <=> (2R)-2-Hydroxy-2-methylbutanenitrile + beta-D-Glucose (R10039, EC 3.2.1.21). Catalysed by beta-glucosidase: bglS-1, bglS-2; beta-glucosidase: AMK02_CH03759.
Linamarin => Acetone cyanohydrin. Linamarin + H2O <=> Acetone cyanohydrin + beta-D-Glucose (R10040, EC 3.2.1.21). Catalysed by beta-glucosidase: bglS-1, bglS-2; beta-glucosidase: AMK02_CH03759.
